One subsystem of . (ModelSEED/MicrobiomeNotebooks), a genome-scale metabolic model of Bacteroides xylanisolvens: 18 reactions and 22 genes.
The model file names no subsystems; reactions are grouped by the subsystem or pathway that their identifiers have in BiGG, VMH, KEGG or MetaCyc, so a group may be only a fragment of its pathway.

- Acetyl-CoA + L-Serine → CoA + O-Acetyl-L-serine in the cytosol. acetyl-CoA:L-serine O-acetyltransferase (EC 2.3.1.30), encoded by MCKEEP_05705 or MCKEEP_18955.
- H2S + O-Acetyl-L-serine → Acetate + L-Cysteine in the cytosol. O3-acetyl-L-serine:hydrogen-sulfide 2-amino-2-carboxyethyltransferase (EC 2.5.1.47, 2.5.1.65), encoded by MCKEEP_04710 or MCKEEP_23155.
- 2-Oxoglutarate + L-Cysteine ⇌ L-Glutamate + Mercaptopyruvate in the cytosol. L-Cysteine:2-oxoglutarate aminotransferase (EC 2.6.1.1, 2.6.1.3), encoded by MCKEEP_00820 or MCKEEP_01570 or MCKEEP_07060 or MCKEEP_08985 or MCKEEP_17020 or MCKEEP_21550.
- 2-Oxoglutarate + L-Cysteate ⇌ L-Glutamate + 3-Sulfopyruvate in the cytosol. L-Cysteate:2-oxoglutarate aminotransferase (EC 2.6.1.1), encoded by MCKEEP_00820 or MCKEEP_01570 or MCKEEP_07060 or MCKEEP_08985 or MCKEEP_17020 or MCKEEP_21550.
- L-Cysteine + O-Succinyl-L-homoserine → Succinate + H+ + (2R)-2-azaniumyl-4-{[(2R)-2-azaniumyl-2-carboxylatoethyl]sulfanyl}butanoate in the cytosol. O-Succinyl-L-homoserine succinate-lyase (adding cysteine) (EC 2.5.1.48, 4.2.99.9), encoded by MCKEEP_00715 or MCKEEP_23335.
- Sulfite + L-Cysteine → H+ + H2S + L-Cysteate in the cytosol. L-cysteine hydrogen-sulfide-lyase (adding sulfite; L-cysteate-forming) (EC 4.4.1.10), no gene assigned.
- H2S + O-Succinyl-L-homoserine → Succinate + Homocysteine in the cytosol. O4-succinyl-L-homoserine:hydrogen sulfide S-(3-amino-3-carboxypropyl)transferase (EC 2.5.1.-, 2.5.1.48), encoded by MCKEEP_00715 or MCKEEP_23335.
- Homocysteine + 5-Methyltetrahydrofolate ⇌ L-Methionine + Tetrahydrofolate in the cytosol. 5-Methyltetrahydrofolate:L-homocysteine S-methyltransferase (EC 2.1.1.13), encoded by MCKEEP_14670 or MCKEEP_14940 or MCKEEP_15225.
- H2O + ATP + L-Methionine → Phosphate + PPi + S-Adenosyl-L-methionine + H+ in the cytosol. ATP:L-methionine S-adenosyltransferase (EC 2.5.1.6), encoded by MCKEEP_05540.
- H2O + L-Methionine + trdox ⇌ L-Methionine S-oxide + trdrd in the cytosol. L-methionine:oxidized-thioredoxin S-oxidoreductase (EC 1.8.4.13, 1.8.4.14), encoded by MCKEEP_02315 or MCKEEP_22990.
- H2S2O3 + O-Acetyl-L-homoserine + trdrd → Acetate + H+ + Sulfite + Homocysteine + trdox in the cytosol. O-acetyl-L-homoserine acetate-lyase (L-homocysteine forming), encoded by MCKEEP_00715 or MCKEEP_23335.
- H2S + O-Acetyl-L-homoserine → Acetate + Homocysteine in the cytosol. O-acetyl-L-homoserine:hydrogen sulfide S-(3-amino-3-carboxypropyl)transferase (EC 2.5.1.49, 4.2.99.10), encoded by MCKEEP_00715 or MCKEEP_23335.
- H2O + 5-Methylthioadenosine ⇌ Adenine + 5-Methylthio-D-ribose in the cytosol. Methylthioadenosine methylthioribohydrolase (EC 3.2.2.16, 3.2.2.9), encoded by MCKEEP_11580 and MCKEEP_11580.
- H2O + S-Adenosyl-homocysteine ⇌ Adenine + S-Ribosylhomocysteine in the cytosol. S-Adenosyl-L-homocysteine homocysteinylribohydrolase (EC 3.2.2.9), encoded by MCKEEP_11580.
- H2O + S-Adenosyl-homocysteine → Homocysteine + Adenosine in the cytosol. S-Adenosyl-L-homocysteine hydrolase (EC 3.3.1.1), encoded by MCKEEP_03315.
- Succinyl-CoA + L-Homoserine → CoA + O-Succinyl-L-homoserine in the cytosol. Succinyl-CoA:L-homoserine O-succinyltransferase (EC 2.3.1.46), encoded by MCKEEP_00810.
- H+ + 3-Sulfinoalanine ⇌ L-Alanine + Sulfur dioxide in the cytosol. 3-Sulfino-L-alanine 4-carboxy-lyase (EC 4.1.1.12), encoded by MCKEEP_19080.
- Acetyl-CoA + L-Homoserine → CoA + O-Acetyl-L-homoserine in the cytosol. Acetyl-CoA:L-homoserine O-acetyltransferase (EC 2.3.1.31), encoded by MCKEEP_00810.

Genes: MCKEEP_05705, MCKEEP_18955, MCKEEP_11580, MCKEEP_04710, MCKEEP_23155, MCKEEP_00715, MCKEEP_23335, MCKEEP_05540, MCKEEP_00820, MCKEEP_01570, MCKEEP_07060, MCKEEP_08985, MCKEEP_17020, MCKEEP_21550, MCKEEP_02315, MCKEEP_22990, MCKEEP_14670, MCKEEP_14940, MCKEEP_15225, MCKEEP_03315, MCKEEP_00810, MCKEEP_19080

Subsystem: Cysteine and methionine metabolism